2420313.3 (emmamglass/PATHGENN): Glyoxylate and dicarboxylate metabolism
Organism: Enterococcus sp. FDAARGOS_553
8 reactions and 17 genes.
The model file names no subsystems; reactions are grouped by the subsystem or pathway that their identifiers have in BiGG, VMH, KEGG or MetaCyc, so a group may be only a fragment of its pathway.
Identifiers like ecas:ECBG_02371 are KEGG genes, often of other species, which seem to stand in for this genome's matching genes.

1. Aminomethyltransferase, EC 1.4.4.2, 1.8.1.4, 2.1.2.10
   NAD + Glycine + Tetrahydrofolate <=> NADH + NH3 + 5-10-Methylenetetrahydrofolate + CO2  (cytosol)
   Genes: ecas:ECBG_02371 or ecas:ECBG_02161

2. Phosphoglycolate Phosphatase, Glyoxysomal, EC 3.1.3.18
   2-Phosphoglycolate + H2O => Phosphate + Glycolate  (cytosol)
   Genes: ruk:A4V00_10210 or stc:str0217 or tdf:H9L22_16180 or ecas:ECBG_00001

3. Glycolate dehydrogenase (NAD), EC 1.1.1.26, 1.1.1.29, 1.1.99.14
   NAD + Glycolate <=> Glyoxalate + NADH + H+  (cytosol)
   Genes: ecas:ECBG_00393 or tex:Teth514_1080

4. 2-Keto-4-Hydroxyglutaric Aldolase, EC 4.1.3.16, 4.1.3.42
   4-Hydroxy-2-oxoglutarate <=> Pyruvate + Glyoxalate  (cytosol)
   Genes: ciu:G4D55_00855 or egv:EGCR1_15045 or ega:AL523_11640 or crn:CAR_c23550 or ega:AL523_01440

5. Glyoxylate Reductase (Nadp+), EC 1.1.1.26, 1.1.1.79
   NADP + Glycolate <=> NADPH + Glyoxalate + H+  (cytosol)
   Genes: bpf:BpOF4_16080

6. (3R)-3-Hydroxybutanoyl-CoA hydro-lyase, EC 4.2.1.55
   (R)-3-Hydroxybutanoyl-CoA <=> Crotonyl-CoA + H2O  (cytosol)
   Genes: ecas:ECBG_00866

7. CAT, EC 1.11.1.21, 1.11.1.6
   2 H2O2 => 2 H2O + O2  (cytosol)
   Genes: rsa:RSal33209_0845

8. (2S)-ethylmalonyl-CoA epimerase, EC 5.1.99.1
   Ethylmalonyl-CoA <=> (2R)-ethylmalonyl-CoA  (cytosol)
   Genes: ssob:DK181_08280